One subsystem of AGORA2 Acinetobacter baumannii NIPH 329, a genome-scale metabolic model of Acinetobacter baumannii NIPH 329, version 2.01: 3 reactions and 2 genes.

1. nitrate reductase NADH, EC 1.7.1.1
   proton + Nicotinamide adenine dinucleotide - reduced + Nitrate -> Water + Nicotinamide adenine dinucleotide + Nitrite  (cytosol)
   Genes: 1217632.3.1447_34.peg

2. nitrate reductase NADPH, EC 1.7.1.3
   proton + Nicotinamide adenine dinucleotide phosphate - reduced + Nitrate -> Water + Nicotinamide adenine dinucleotide phosphate + Nitrite  (cytosol)
   Genes: 1217632.3.1447_34.peg
   MetaNetX MNXR6576

3. Ureidoglycolate hydrolase, EC 3.5.3.19
   Water + 2 proton + (-)-Ureidoglycolate -> Carbon dioxide + glyoxylate + 2 Ammonium  (cytosol)
   Genes: F919_RS04875
   MetaNetX MNXR84388

Genes: 1217632.3.1447_34.peg, F919_RS04875

Subsystem: Nitrogen metabolism